guanine and guanosine salvage in an organism or community that the file does not name
Subsystem of GCA_900475675.1 (dienerlab/2026_strain_course), a genome-scale metabolic model of an organism or community that the file does not name. It holds 18 reactions and 5 genes.

- Phosphate + Adenosine ⇌ Adenine + Ribose 1-phosphate in the cytosol. Adenosine:phosphate alpha-D-ribosyltransferase (EC 2.4.2.1), encoded by LS483403_1_658 or LS483403_1_660.
- PRPP + Adenine → PPi + H+ + AMP in the cytosol. AMP:diphosphate phospho-D-ribosyltransferase (EC 2.4.2.7), encoded by LS483403_1_15 or LS483403_1_599.
- Phosphate + Deoxyadenosine ⇌ Adenine + deoxyribose-1-phosphate in the cytosol. Deoxyadenosine:orthophosphate ribosyltransferase (EC 2.4.2.1), encoded by LS483403_1_658 or LS483403_1_660.
- Phosphate + Deoxyguanosine ⇌ Guanine + deoxyribose-1-phosphate in the cytosol. Deoxyguanosine:orthophosphate ribosyltransferase (EC 2.4.2.1), encoded by LS483403_1_658 or LS483403_1_660.
- PRPP + Guanine → PPi + H+ + GMP in the cytosol. GMP:diphosphate 5-phospho-alpha-D-ribosyltransferase (EC 2.4.2.7), encoded by LS483403_1_15 or LS483403_1_599.
- Phosphate + Guanosine ⇌ Ribose 1-phosphate + Guanine in the cytosol. guanosine:phosphate alpha-D-ribosyltransferase (EC 2.4.2.1), encoded by LS483403_1_658 or LS483403_1_660.
- Phosphate + Inosine ⇌ Ribose 1-phosphate + HYXN in the cytosol. inosine:phosphate alpha-D-ribosyltransferase (EC 2.4.2.1), encoded by LS483403_1_658 or LS483403_1_660.
- PRPP + HYXN → PPi + H+ + IMP in the cytosol. IMP:diphosphate phospho-D-ribosyltransferase (EC 2.4.2.8), encoded by LS483403_1_15.
- Phosphate + Deoxyinosine ⇌ HYXN + deoxyribose-1-phosphate in the cytosol. Deoxyinosine:orthophosphate ribosyltransferase (EC 2.4.2.1), encoded by LS483403_1_658 or LS483403_1_660.
- Phosphate + Deoxyuridine ⇌ Uracil + deoxyribose-1-phosphate in the cytosol. deoxyuridine:orthophosphate 2-deoxy-D-ribosyltransferase (EC 2.4.2.1), encoded by LS483403_1_658 or LS483403_1_660.
- Phosphate + Nebularine ⇌ Ribose 1-phosphate + Purine in the cytosol. purine-nucleoside:phosphate ribosyltransferase (EC 2.4.2.1), encoded by LS483403_1_658 or LS483403_1_660.
- Phosphate + N-Ribosylnicotinamide → H+ + Ribose 1-phosphate + Nicotinamide in the cytosol. N-Ribosylnicotinamide:orthophosphate ribosyltransferase (EC 2.4.2.1), encoded by LS483403_1_658 or LS483403_1_660.
- Phosphate + Nicotinate D-ribonucleoside → H+ + Ribose 1-phosphate + Niacin in the cytosol. Nicotinate D-ribonucleoside:orthophosphate ribosyltransferase (EC 2.4.2.1), encoded by LS483403_1_658 or LS483403_1_660.
- Phosphate + Xanthosine → Ribose 1-phosphate + XAN in the cytosol. Xanthosine:orthophosphate ribosyltransferase (EC 2.4.2.1), encoded by LS483403_1_658 or LS483403_1_660.
- PRPP + XAN → PPi + H+ + XMP in the cytosol. XMP:pyrophosphate phosphoribosyltransferase (EC 2.4.2.8), encoded by LS483403_1_15 or LS483403_1_740.
- PRPP + Mercaptopurine ⇌ PPi + 6-Thioinosine 5'-monophosphate in the cytosol. 6-thioinosine 5'-monophosphate:diphosphate phospho-D-ribosyltransferase (EC 2.4.2.8), encoded by LS483403_1_15.
- PRPP + 6-Methylmercaptopurine → PPi + 6-Methylthioinosine-5'-monophosphate in the cytosol. 6-methylthiopurine 5'-monophosphate ribonucleotide:diphosphate phospho-D-ribosyltransferase (EC 2.4.2.8), encoded by LS483403_1_15.
- PRPP + Thioguanine ⇌ PPi + 6-Thioguanosine monophosphate in the cytosol. 6-thioguanosine monophosphate:diphosphate phospho-D-ribosyltransferase (EC 2.4.2.8), encoded by LS483403_1_15.